One subsystem of 1852370.3 (emmamglass/ProbioticsAndWomensHealth), a genome-scale metabolic model of Prevotellamassilia timonensis: 3 reactions and 3 genes.
The model file names no subsystems; reactions are grouped by the subsystem or pathway that their identifiers have in BiGG, VMH, KEGG or MetaCyc, so a group may be only a fragment of its pathway.
Identifiers like bvu:BVU_2899 are KEGG genes, often of other species, which seem to stand in for this genome's matching genes.

1. L-Aspartate 1-Carboxy-Lyase (Beta-Alanine-Forming), EC 4.1.1.11, 4.1.1.15
   L-Aspartate + H+ -> beta-Alanine + CO2  (cytosol)
   Genes: bvu:BVU_2899

2. Pantoate:Beta-Alanine Ligase (Amp-Forming), EC 6.3.2.1
   ATP + beta-Alanine + Pantoate -> PPi + AMP + 2 H+ + PAN  (cytosol)
   Genes: alq:C7Y71_002375

3. Propanoyl-Coa:(Acceptor) 2,3-Oxidoreductase, EC 1.3.99.3
   Acrylyl-CoA + FADH2 -> FAD + Propionyl-CoA  (cytosol)
   Genes: lbj:LBJ_1648

Genes: bvu:BVU_2899, alq:C7Y71_002375, lbj:LBJ_1648

Subsystem: beta-Alanine metabolism